Pathway: Histidine metabolism - Erwinia amylovora CFBP1430
KEGG pathway eam00340
Organism: Erwinia amylovora CFBP1430 (Prokaryotes > Bacteria > Enterobacteria > Erwinia)
Genes are placed on KEGG's reference pathway by orthology. The organism may not use every step.
Class: Metabolism > Amino acid metabolism

Histidine biosynthesis, PRPP => histidine (module M00026, complete in this genome):
1. 5-Phospho-alpha-D-ribose 1-diphosphate <=> 1-(5-Phospho-D-ribosyl)-ATP. 1-(5-Phospho-D-ribosyl)-ATP + Diphosphate <=> ATP + 5-Phospho-alpha-D-ribose 1-diphosphate (R01071, EC 2.4.2.17). Catalysed by ATP phosphoribosyltransferase: hisG (EAMY_2220).
2. 1-(5-Phospho-D-ribosyl)-ATP => Phosphoribosyl-AMP. 1-(5-Phospho-D-ribosyl)-ATP + H2O <=> Phosphoribosyl-AMP + Diphosphate (R04035, EC 3.6.1.31). Catalysed by phosphoribosyl-AMP cyclohydrolase / phosphoribosyl-ATP pyrophosphohydrolase: hisI (EAMY_2227).
3. Phosphoribosyl-AMP => 5-(5-Phospho-D-ribosylaminoformimino)-1-(5-phosphoribosyl)-imidazole-4-carboxamide. Phosphoribosyl-AMP + H2O <=> 5-(5-Phospho-D-ribosylaminoformimino)-1-(5-phosphoribosyl)-imidazole-4-carboxamide (R04037, EC 3.5.4.19). Catalysed by phosphoribosyl-AMP cyclohydrolase / phosphoribosyl-ATP pyrophosphohydrolase: hisI.
4. 5-(5-Phospho-D-ribosylaminoformimino)-1-(5-phosphoribosyl)-imidazole-4-carboxamide <=> N-(5'-Phospho-D-1'-ribulosylformimino)-5-amino-1-(5''-phospho-D-ribosyl)-4-imidazolecarboxamide (R04640, EC 5.3.1.16). Catalysed by phosphoribosylformimino-5-aminoimidazole carboxamide ribotide isomerase: hisA (EAMY_2225).
5. N-(5'-Phospho-D-1'-ribulosylformimino)-5-amino-1-(5''-phospho-D-ribosyl)-4-imidazolecarboxamide => D-erythro-1-(Imidazol-4-yl)glycerol 3-phosphate. N-(5'-Phospho-D-1'-ribulosylformimino)-5-amino-1-(5''-phospho-D-ribosyl)-4-imidazolecarboxamide + L-Glutamine <=> D-erythro-1-(Imidazol-4-yl)glycerol 3-phosphate + 1-(5'-Phosphoribosyl)-5-amino-4-imidazolecarboxamide + L-Glutamate (R04558, EC 4.3.2.10). Catalysed by imidazole glycerol-phosphate synthase subunit HisF: hisF (EAMY_2226); imidazole glycerol-phosphate synthase subunit HisH: hisH (EAMY_2224).
6. D-erythro-1-(Imidazol-4-yl)glycerol 3-phosphate => 3-(Imidazol-4-yl)-2-oxopropyl phosphate. D-erythro-1-(Imidazol-4-yl)glycerol 3-phosphate <=> 3-(Imidazol-4-yl)-2-oxopropyl phosphate + H2O (R03457, EC 4.2.1.19). Catalysed by imidazoleglycerol-phosphate dehydratase / histidinol-phosphatase: hisB (EAMY_2223).
7. 3-(Imidazol-4-yl)-2-oxopropyl phosphate <=> L-Histidinol phosphate. L-Histidinol phosphate + 2-Oxoglutarate <=> 3-(Imidazol-4-yl)-2-oxopropyl phosphate + L-Glutamate (R03243, EC 2.6.1.9). Catalysed by histidinol-phosphate aminotransferase: hisC (EAMY_2222).
8. L-Histidinol phosphate => L-Histidinol. L-Histidinol phosphate + H2O <=> L-Histidinol + Orthophosphate (R03013, EC 3.1.3.15). Catalysed by imidazoleglycerol-phosphate dehydratase / histidinol-phosphatase: hisB; histidinol-phosphatase: cbbF (EAMY_0371).
9. L-Histidinol => L-Histidinal. L-Histidinol + NAD+ <=> L-Histidinal + NADH + H+ (R03012, EC 1.1.1.23). Catalysed by histidinol dehydrogenase: hisD (EAMY_2221).
10. L-Histidinal => L-Histidine. L-Histidinal + H2O + NAD+ <=> L-Histidine + NADH + H+ (R01163, EC 1.1.1.23). Catalysed by histidinol dehydrogenase: hisD.

Histidine degradation, histidine => N-formiminoglutamate => glutamate (module M00045, complete in this genome):
1. L-Histidine => Urocanate. L-Histidine <=> Urocanate + Ammonia (R01168, EC 4.3.1.3). Catalysed by histidine ammonia-lyase: hutH (EAMY_1255).
2. Urocanate => 4-Imidazolone-5-propanoate. 4-Imidazolone-5-propanoate <=> Urocanate + H2O (R02914, EC 4.2.1.49). Catalysed by urocanate hydratase: hutU (EAMY_1254).
3. 4-Imidazolone-5-propanoate => N-Formimino-L-glutamate. 4-Imidazolone-5-propanoate + H2O <=> N-Formimino-L-glutamate (R02288, EC 3.5.2.7). Catalysed by imidazolonepropionase: hutI (EAMY_1259).
4. N-Formimino-L-glutamate => N-Formyl-L-glutamate. N-Formimino-L-glutamate + H2O <=> N-Formyl-L-glutamate + Ammonia (R02286, EC 3.5.3.13). Catalysed by formimidoylglutamate deiminase: hutF (EAMY_1258).
5. N-Formyl-L-glutamate => L-Glutamate. N-Formyl-L-glutamate + H2O <=> Formate + L-Glutamate (R00525, EC 3.5.1.68). Catalysed by N-formylglutamate deformylase: hutG (EAMY_1260).

Modules complete in this genome:
* Histidine biosynthesis, PRPP => histidine (M00026)
* Histidine degradation, histidine => N-formiminoglutamate => glutamate (M00045)
